Purine metabolism in Lactobacillus camelliae DSM 22697 JCM 13995
Subsystem of EMBL GEMs Lactobacillus camelliae DSM 22697 JCM 13995, a genome-scale metabolic model of Lactobacillus camelliae DSM 22697 JCM 13995. It holds 4 reactions and 1 gene.
The model file names no subsystems; reactions are grouped by the subsystem or pathway that their identifiers have in BiGG, VMH, KEGG or MetaCyc, so a group may be only a fragment of its pathway.

1. AICART2, EC 6.3.4.23
   5-Amino-1-(5-Phospho-D-ribosyl)imidazole-4-carboxamide + ATP + Formate => ADP + 5-Formamido-1-(5-phospho-D-ribosyl)imidazole-4-carboxamide + Phosphate  (cytosol)

2. Deoxyadenosine kinase (DADNK), EC 2.7.1.76
   ATP + Deoxyadenosine => ADP + DAMP + H+  (cytosol)
   Genes: WP_054662786.1

3. Deoxyguanosine kinase (DGNSK), EC 2.7.1.113, 2.7.1.145, 2.7.1.74
   ATP + Deoxyguanosine => ADP + DGMP + H+  (cytosol)

4. Nucleoside diphosphate kinase  ATPIDP (NDPK9), EC 2.7.4.6
   ATP + IDP => ADP + ITP  (cytosol)